Nucleotide interconversion in Mus musculus (part 2 of 4)
Subsystem of Mus musculus (SchroederLabWSU/ecMMU1868-TPS), a genome-scale metabolic model of Mus musculus. It holds 488 reactions and 114 genes.

- Adenosine Diphosphate + Deoxyguanosine-5'-Diphosphate + 0.0956151 prot_G3UYV3 => Adenosine Triphosphate + Dgmp in the cytoplasm. Deoxyguanylate kinase (dGMP:ATP) (reversible) (EC 2.7.4.12, 2.7.4.13, 2.7.4.8), encoded by Guk1.
- Adenosine Triphosphate + Dgmp + 0.0158851 prot_G3UYV3 => Adenosine Diphosphate + Deoxyguanosine-5'-Diphosphate in the cytoplasm. Deoxyguanylate kinase (dGMP:ATP) (EC 2.7.4.12, 2.7.4.13, 2.7.4.8), encoded by Guk1.
- Adenosine Triphosphate + Deoxyguanosine-5'-Diphosphate + 0.00250986 prot_Q9CWA5 => Adenosine Diphosphate + Deoxyguanosine-5'-Triphosphate in the cytoplasm. Nucleoside-diphosphate kinase (ATP:dGDP) (EC 2.7.4.6), encoded by Nme3.
- Adenosine Diphosphate + Deoxyguanosine-5'-Triphosphate + 0.00250986 prot_Q9CWA5 => Adenosine Triphosphate + Deoxyguanosine-5'-Diphosphate in the cytoplasm. Nucleoside-diphosphate kinase (ATP:dGDP) (reversible) (EC 2.7.4.6), encoded by Nme3.
- Adenosine Triphosphate + Deoxyguanosine-5'-Diphosphate + 0.00217906 prot_B0LAA8 + 0.00187743 prot_Q5NC80 => Adenosine Diphosphate + Deoxyguanosine-5'-Triphosphate in the cytoplasm. Nucleoside-diphosphate kinase (ATP:dGDP) (EC 2.7.4.6), encoded by Nme2 and Nme1.
- Adenosine Diphosphate + Deoxyguanosine-5'-Triphosphate + 0.00217906 prot_B0LAA8 + 0.00187743 prot_Q5NC80 => Adenosine Triphosphate + Deoxyguanosine-5'-Diphosphate in the cytoplasm. Nucleoside-diphosphate kinase (ATP:dGDP) (reversible) (EC 2.7.4.6), encoded by Nme2 and Nme1.
- Adenosine Triphosphate + Deoxyguanosine-5'-Diphosphate + 0.00181082 prot_A0A0G2JDJ4 => Adenosine Diphosphate + Deoxyguanosine-5'-Triphosphate in the cytoplasm. Nucleoside-diphosphate kinase (ATP:dGDP) (EC 2.7.4.6), encoded by Nme6.
- Adenosine Diphosphate + Deoxyguanosine-5'-Triphosphate + 0.00181082 prot_A0A0G2JDJ4 => Adenosine Triphosphate + Deoxyguanosine-5'-Diphosphate in the cytoplasm. Nucleoside-diphosphate kinase (ATP:dGDP) (reversible) (EC 2.7.4.6), encoded by Nme6.
- Adenosine Triphosphate + Deoxyguanosine-5'-Diphosphate + 0.00568159 prot_Q05BM9 => Adenosine Diphosphate + Deoxyguanosine-5'-Triphosphate in the cytoplasm. Nucleoside-diphosphate kinase (ATP:dGDP) (EC 2.7.4.6), encoded by Nme7.
- Adenosine Diphosphate + Deoxyguanosine-5'-Triphosphate + 0.00568159 prot_Q05BM9 => Adenosine Triphosphate + Deoxyguanosine-5'-Diphosphate in the cytoplasm. Nucleoside-diphosphate kinase (ATP:dGDP) (reversible) (EC 2.7.4.6), encoded by Nme7.
- Deoxyguanosine-5'-Diphosphate + 0.0393604 prot_D6RIL5 + Uridine Diphosphate => Deoxyguanosine-5'-Triphosphate + Uridine-5'-Monophosphate in the cytoplasm. UMP kinase (dGTP) (reversible), encoded by Cmpk1.
- Deoxyguanosine-5'-Triphosphate + 0.0442202 prot_D6RIL5 + Uridine-5'-Monophosphate => Deoxyguanosine-5'-Diphosphate + Uridine Diphosphate in the cytoplasm. UMP kinase (dGTP), encoded by Cmpk1.
- Adenosine Triphosphate + 0.00217906 prot_B0LAA8 + 0.00187743 prot_Q5NC80 + Uridine Diphosphate => Adenosine Diphosphate + Uridine-5'-TrIphosphate in the cytoplasm. Nucleoside-diphosphate kinase (ATP:UDP) (EC 2.7.4.6), encoded by Nme2 and Nme1.
- Adenosine Triphosphate + Ammonium + 0.340853 prot_A2AEQ5 + Uridine-5'-TrIphosphate => Adenosine Diphosphate + Cytidine-5'-Triphosphate + 2 Proton + Orthophosphate in the cytoplasm. CTP synthase  NH3 (EC 6.3.4.2), encoded by Ctps2.
- Adenosine Diphosphate + 0.00250986 prot_Q9CWA5 + Uridine-5'-TrIphosphate => Adenosine Triphosphate + Uridine Diphosphate in the cytoplasm. Nucleoside-diphosphate kinase (ATP:UDP) (reversible) (EC 2.7.4.6), encoded by Nme3.
- Adenosine Triphosphate + 36.9428 prot_A0A0G2JDJ4 + Uridine Diphosphate => Adenosine Diphosphate + Uridine-5'-TrIphosphate in the cytoplasm. Nucleoside-diphosphate kinase (ATP:UDP) (EC 2.7.4.6), encoded by Nme6.
- Adenosine Diphosphate + 0.00217906 prot_B0LAA8 + 0.00187743 prot_Q5NC80 + Uridine-5'-TrIphosphate => Adenosine Triphosphate + Uridine Diphosphate in the cytoplasm. Nucleoside-diphosphate kinase (ATP:UDP) (reversible) (EC 2.7.4.6), encoded by Nme2 and Nme1.
- Adenosine Triphosphate + 5.21075 prot_Q05BM9 + Uridine Diphosphate => Adenosine Diphosphate + Uridine-5'-TrIphosphate in the cytoplasm. Nucleoside-diphosphate kinase (ATP:UDP) (EC 2.7.4.6), encoded by Nme7.
- Adenosine Diphosphate + 47.6712 prot_A0A0G2JDJ4 + Uridine-5'-TrIphosphate => Adenosine Triphosphate + Uridine Diphosphate in the cytoplasm. Nucleoside-diphosphate kinase (ATP:UDP) (reversible) (EC 2.7.4.6), encoded by Nme6.
- 24.931 prot_D3Z0D8 + 86.408 prot_P07742 + Reduced Thioredoxin + Uridine Diphosphate => Deoxyuridine-5'-Diphosphate + Water + Oxidized Thioredoxin in the cytoplasm. Ribonucleoside-diphosphate reductase (UDP) (EC 1.17.4.1), encoded by Rrm1 and Rrm2.
- Cytidine 5'-Monophosphate + Deoxyuridine-5'-Diphosphate + Proton + 0.00260674 prot_Q3V218 => Cytidine + Deoxyuridine-5'-Triphosphate in the cytoplasm. DUTP:cytidine 5'-phosphotransferase (reversible) (EC 2.7.1.48), encoded by Uck1.
- Adenosine Triphosphate + Cytidine + 0.0263278 prot_Q99KT8 => Adenosine Diphosphate + Cytidine 5'-Monophosphate + Proton in the cytoplasm. ATP:cytidine 5'-phosphotransferase (EC 2.7.1.213, 2.7.1.48), encoded by Uck2.
- Cytidine 5'-Monophosphate + Deoxyuridine-5'-Diphosphate + Proton + 0.0252512 prot_Q99KT8 => Cytidine + Deoxyuridine-5'-Triphosphate in the cytoplasm. DUTP:cytidine 5'-phosphotransferase (reversible) (EC 2.7.1.48), encoded by Uck2.
- Adenosine Triphosphate + Cytidine + 0.614757 prot_Q3V218 => Adenosine Diphosphate + Cytidine 5'-Monophosphate + Proton in the cytoplasm. ATP:cytidine 5'-phosphotransferase (EC 2.7.1.213, 2.7.1.48), encoded by Uck1.
- Cytidine + Deoxyuridine-5'-Triphosphate + 0.614757 prot_Q3V218 => Cytidine 5'-Monophosphate + Deoxyuridine-5'-Diphosphate + Proton in the cytoplasm. DUTP:cytidine 5'-phosphotransferase (EC 2.7.1.48), encoded by Uck1.
- Deoxyuridine-5'-Diphosphate + Proton + 0.00260674 prot_Q3V218 + Uridine-5'-Monophosphate => Deoxyuridine-5'-Triphosphate + Uridine in the cytoplasm. DUTP:uridine 5'-phosphotransferase (reversible) (EC 2.7.1.48), encoded by Uck1.
- Cytidine + Deoxyuridine-5'-Triphosphate + 0.0263278 prot_Q99KT8 => Cytidine 5'-Monophosphate + Deoxyuridine-5'-Diphosphate + Proton in the cytoplasm. DUTP:cytidine 5'-phosphotransferase (EC 2.7.1.48), encoded by Uck2.
- Deoxyuridine-5'-Diphosphate + Proton + 0.0506662 prot_Q99KT8 + Uridine-5'-Monophosphate => Deoxyuridine-5'-Triphosphate + Uridine in the cytoplasm. DUTP:uridine 5'-phosphotransferase (reversible) (EC 2.7.1.48), encoded by Uck2.
- Deoxyuridine-5'-Triphosphate + 0.00260674 prot_Q3V218 + Uridine => Deoxyuridine-5'-Diphosphate + Proton + Uridine-5'-Monophosphate in the cytoplasm. DUTP:uridine 5'-phosphotransferase (EC 2.7.1.48), encoded by Uck1.
- Deoxyuridine-5'-Diphosphate + Proton + 0.013835 prot_D6RJ84 + Uridine-5'-Monophosphate => Deoxyuridine-5'-Triphosphate + Uridine in the cytoplasm. DUTP:uridine 5'-phosphotransferase (reversible) (EC 2.7.1.48), encoded by Uckl1.
- Deoxyuridine-5'-Triphosphate + 0.0600854 prot_Q99KT8 + Uridine => Deoxyuridine-5'-Diphosphate + Proton + Uridine-5'-Monophosphate in the cytoplasm. DUTP:uridine 5'-phosphotransferase (EC 2.7.1.48), encoded by Uck2.
- Deoxyuridine-5'-Diphosphate + Water + 6213.19 prot_Q6GRA7 => Deoxyuridine-5'-Monophosphate + Proton + Orthophosphate in the cytoplasm. Nucleoside-diphosphatase (dUDP) (EC 3.6.1.23), encoded by Dtymk.
- Deoxyuridine-5'-Monophosphate + 5,10-Methylenetetrahydrofolate + 0.113218 prot_A0A0G2JF03 => 7,8-Dihydrofolate + Deoxythymidine-5'-Phosphate in the cytoplasm. Thymidylate synthase (EC 2.1.1.45), encoded by Tyms.
- Adenosine Triphosphate + Deoxythymidine-5'-Phosphate + 0.267836 prot_Q6GRA7 => Adenosine Diphosphate + Deoxythymidine-5'-Diphosphate in the cytoplasm. DTMP kinase (EC 2.7.4.12, 2.7.4.13, 2.7.4.9), encoded by Dtymk.
- Adenosine Triphosphate + Deoxythymidine-5'-Diphosphate + 0.00250986 prot_Q9CWA5 => Adenosine Diphosphate + Deoxythymidine-5'-Triphosphate in the cytoplasm. Nucleoside-diphosphate kinase (ATP:dTDP) (EC 2.7.4.6), encoded by Nme3.
- Adenosine Diphosphate + Deoxythymidine-5'-Triphosphate + 0.00250986 prot_Q9CWA5 => Adenosine Triphosphate + Deoxythymidine-5'-Diphosphate in the cytoplasm. Nucleoside-diphosphate kinase (ATP:dTDP) (reversible) (EC 2.7.4.6), encoded by Nme3.
- Adenosine Triphosphate + Deoxythymidine-5'-Diphosphate + 0.00217906 prot_B0LAA8 + 0.00187743 prot_Q5NC80 => Adenosine Diphosphate + Deoxythymidine-5'-Triphosphate in the cytoplasm. Nucleoside-diphosphate kinase (ATP:dTDP) (EC 2.7.4.6), encoded by Nme2 and Nme1.
- Adenosine Diphosphate + Deoxythymidine-5'-Triphosphate + 0.00217906 prot_B0LAA8 + 0.00187743 prot_Q5NC80 => Adenosine Triphosphate + Deoxythymidine-5'-Diphosphate in the cytoplasm. Nucleoside-diphosphate kinase (ATP:dTDP) (reversible) (EC 2.7.4.6), encoded by Nme2 and Nme1.
- Adenosine Triphosphate + Deoxythymidine-5'-Diphosphate + 0.00181082 prot_A0A0G2JDJ4 => Adenosine Diphosphate + Deoxythymidine-5'-Triphosphate in the cytoplasm. Nucleoside-diphosphate kinase (ATP:dTDP) (EC 2.7.4.6), encoded by Nme6.
- Adenosine Diphosphate + Deoxythymidine-5'-Triphosphate + 36.5494 prot_A0A0G2JDJ4 => Adenosine Triphosphate + Deoxythymidine-5'-Diphosphate in the cytoplasm. Nucleoside-diphosphate kinase (ATP:dTDP) (reversible) (EC 2.7.4.6), encoded by Nme6.
- Adenosine Triphosphate + Deoxythymidine-5'-Diphosphate + 0.00568159 prot_Q05BM9 => Adenosine Diphosphate + Deoxythymidine-5'-Triphosphate in the cytoplasm. Nucleoside-diphosphate kinase (ATP:dTDP) (EC 2.7.4.6), encoded by Nme7.
- Adenosine Diphosphate + Deoxythymidine-5'-Triphosphate + 7.28095 prot_Q05BM9 => Adenosine Triphosphate + Deoxythymidine-5'-Diphosphate in the cytoplasm. Nucleoside-diphosphate kinase (ATP:dTDP) (reversible) (EC 2.7.4.6), encoded by Nme7.
- Adenosine Triphosphate + Deoxyuridine-5'-Monophosphate + 0.912804 prot_standard => Adenosine Diphosphate + Deoxyuridine-5'-Diphosphate in the cytoplasm. Uridylate kinase (dUMP) (EC 2.7.4.13, 2.7.4.4, 2.7.4.9), no gene assigned.
- Adenosine Triphosphate + Deoxyuridine-5'-Diphosphate + 0.00250986 prot_Q9CWA5 => Adenosine Diphosphate + Deoxyuridine-5'-Triphosphate in the cytoplasm. Nucleoside-diphosphate kinase (ATP:dUDP) (EC 2.7.4.6), encoded by Nme3.
- Deoxyuridine-5'-Triphosphate + 0.013835 prot_D6RJ84 + Uridine => Deoxyuridine-5'-Diphosphate + Proton + Uridine-5'-Monophosphate in the cytoplasm. DUTP:uridine 5'-phosphotransferase (EC 2.7.1.48), encoded by Uckl1.
- Adenosine Triphosphate + Deoxyuridine-5'-Diphosphate + 0.00217906 prot_B0LAA8 + 0.00187743 prot_Q5NC80 => Adenosine Diphosphate + Deoxyuridine-5'-Triphosphate in the cytoplasm. Nucleoside-diphosphate kinase (ATP:dUDP) (EC 2.7.4.6), encoded by Nme2 and Nme1.
- Adenosine Diphosphate + Deoxyuridine-5'-Triphosphate + 0.00250986 prot_Q9CWA5 => Adenosine Triphosphate + Deoxyuridine-5'-Diphosphate in the cytoplasm. Nucleoside-diphosphate kinase (ATP:dUDP) (reversible) (EC 2.7.4.6), encoded by Nme3.
- Adenosine Triphosphate + Deoxyuridine-5'-Diphosphate + 42.1379 prot_A0A0G2JDJ4 => Adenosine Diphosphate + Deoxyuridine-5'-Triphosphate in the cytoplasm. Nucleoside-diphosphate kinase (ATP:dUDP) (EC 2.7.4.6), encoded by Nme6.
- Adenosine Diphosphate + Deoxyuridine-5'-Triphosphate + 0.00217906 prot_B0LAA8 + 0.00187743 prot_Q5NC80 => Adenosine Triphosphate + Deoxyuridine-5'-Diphosphate in the cytoplasm. Nucleoside-diphosphate kinase (ATP:dUDP) (reversible) (EC 2.7.4.6), encoded by Nme2 and Nme1.
- Adenosine Triphosphate + Deoxyuridine-5'-Diphosphate + 6.17532 prot_Q05BM9 => Adenosine Diphosphate + Deoxyuridine-5'-Triphosphate in the cytoplasm. Nucleoside-diphosphate kinase (ATP:dUDP) (EC 2.7.4.6), encoded by Nme7.
- Adenosine Diphosphate + Deoxyuridine-5'-Triphosphate + 53.8596 prot_A0A0G2JDJ4 => Adenosine Triphosphate + Deoxyuridine-5'-Diphosphate in the cytoplasm. Nucleoside-diphosphate kinase (ATP:dUDP) (reversible) (EC 2.7.4.6), encoded by Nme6.
- Adenosine Diphosphate + Deoxyuridine-5'-Diphosphate + 0.912804 prot_standard => Adenosine Triphosphate + Deoxyuridine-5'-Monophosphate in the cytoplasm. Uridylate kinase (dUMP) (reversible) (EC 2.7.4.13, 2.7.4.4, 2.7.4.9), no gene assigned.
- Adenosine Diphosphate + Deoxyuridine-5'-Triphosphate + 7.96003 prot_Q05BM9 => Adenosine Triphosphate + Deoxyuridine-5'-Diphosphate in the cytoplasm. Nucleoside-diphosphate kinase (ATP:dUDP) (reversible) (EC 2.7.4.6), encoded by Nme7.
- Adenosine Triphosphate + 0.0442202 prot_D6RIL5 + Uridine-5'-Monophosphate => Adenosine Diphosphate + Uridine Diphosphate in the cytoplasm. UMP kinase (EC 2.7.4.14, 2.7.4.22, 2.7.4.4), encoded by Cmpk1.
- 39.0843 prot_Q6PEE3 + Reduced Thioredoxin + Uridine Diphosphate => Deoxyuridine-5'-Diphosphate + Water + Oxidized Thioredoxin in the cytoplasm. Ribonucleoside-diphosphate reductase (UDP) (EC 1.17.4.1), encoded by Rrm2b.
- Cytidine-5'-DIphosphate + 0.0250332 prot_D6RIL5 + Uridine Diphosphate => Cytidine-5'-Triphosphate + Uridine-5'-Monophosphate in the cytoplasm. UMP kinase (CTP) (reversible), encoded by Cmpk1.
- 0.0442202 prot_D6RIL5 + Uridine-5'-Monophosphate + Uridine-5'-TrIphosphate => 2 Uridine Diphosphate in the cytoplasm. UMP kinase (UTP), encoded by Cmpk1.
- 0.0393604 prot_D6RIL5 + 2 Uridine Diphosphate => Uridine-5'-Monophosphate + Uridine-5'-TrIphosphate in the cytoplasm. UMP kinase (UTP) (reversible), encoded by Cmpk1.
- Guanosine-5'-Triphosphate + 0.0442202 prot_D6RIL5 + Uridine-5'-Monophosphate => Guanosine-5'-Diphosphate + Uridine Diphosphate in the cytoplasm. UMP kinase (GTP), encoded by Cmpk1.
- Adenosine Diphosphate + Guanosine-5'-Diphosphate + 0.00441102 prot_G3UYV3 => Adenosine Triphosphate + Guanosine-5'-Monophosphate in the cytoplasm. Guanylate kinase (GMP:ATP) (reversible) (EC 2.7.4.8), encoded by Guk1.
- Adenosine Triphosphate + Guanosine-5'-Monophosphate + 0.00521026 prot_G3UYV3 => Adenosine Diphosphate + Guanosine-5'-Diphosphate in the cytoplasm. Guanylate kinase (GMP:ATP) (EC 2.7.4.8), encoded by Guk1.
- Adenosine Triphosphate + Guanosine-5'-Diphosphate + 0.00250986 prot_Q9CWA5 => Adenosine Diphosphate + Guanosine-5'-Triphosphate in the cytoplasm. Nucleoside-diphosphate kinase (ATP:GDP) (EC 2.7.4.6), encoded by Nme3.
- Guanosine-5'-Triphosphate + 0.195955 prot_F8VQK3 + 0.169057 prot_O54865 => 3,5-Cyclic Guanosine Monophosphate + Diphosphate in the cytoplasm. Guanylate cyclase (EC 4.6.1.1, 4.6.1.2), encoded by Gucy1a2 and Gucy1b1.
- 3,5-Cyclic Guanosine Monophosphate + Water + 0.0367946 prot_B2RR84 => Guanosine-5'-Monophosphate + Proton in the cytoplasm. 3',5'-cyclic-nucleotide phosphodiesterase (EC 3.1.4.17, 3.1.4.35), encoded by Pde3a.
- Guanosine-5'-Monophosphate + 2 Proton + Nicotinamide Adenine Dinucleotide Phosphate - Reduced + 37.1845 prot_Q9DCZ1 => Inosine-5'-Monophosphate + Nicotinamide Adenine Dinucleotide Phosphate + Ammonium in the cytoplasm. GMP reductase (EC 1.7.1.7), encoded by Gmpr.
- Inosine-5'-Monophosphate + Nicotinamide Adenine Dinucleotide Phosphate + Ammonium + 37.1845 prot_Q9DCZ1 => Guanosine-5'-Monophosphate + 2 Proton + Nicotinamide Adenine Dinucleotide Phosphate - Reduced in the cytoplasm. GMP reductase (reversible) (EC 1.7.1.7), encoded by Gmpr.
- Guanosine-5'-Monophosphate + 2 Proton + Nicotinamide Adenine Dinucleotide Phosphate - Reduced + 23.9216 prot_A0A2I3BQX8 => Inosine-5'-Monophosphate + Nicotinamide Adenine Dinucleotide Phosphate + Ammonium in the cytoplasm. GMP reductase (EC 1.7.1.7), encoded by Gmpr2.
- Inosine-5'-Monophosphate + Nicotinamide Adenine Dinucleotide Phosphate + Ammonium + 23.9216 prot_A0A2I3BQX8 => Guanosine-5'-Monophosphate + 2 Proton + Nicotinamide Adenine Dinucleotide Phosphate - Reduced in the cytoplasm. GMP reductase (reversible) (EC 1.7.1.7), encoded by Gmpr2.
- Guanosine-5'-Monophosphate + Water + 0.758453 prot_A0A494BAN2 => Guanosine + Orthophosphate in the cytoplasm. 5'-nucleotidase (GMP) (EC 3.1.3.5), encoded by Nt5c2.
- Guanosine + Water + Proton + 0.912804 prot_standard => Ammonium + Xanthosine in the cytoplasm. Guanosine aminohydrolase EC:3.5.4.15, no gene assigned.
- Orthophosphate + 2.35333 prot_Q9D8C9 + Xanthosine => Alpha-D-Ribose 1-Phosphate + Xanthine in the cytoplasm. Purine-nucleoside phosphorylase (Xanthosine) (EC 2.4.2.-, 2.4.2.1), encoded by Pnp2.
- Adenine + 0.0784444 prot_Q9D8C9 + Alpha-D-Ribose 1-Phosphate => Adenosine + Orthophosphate in the cytoplasm. Purine-nucleoside phosphorylase (Adenosine) (reversible) (EC 2.4.2.1), encoded by Pnp2.
- Adenosine + Adenosine Triphosphate + 247.642 prot_A0A286YD38 => Adenosine Diphosphate + Adenosine Monophosphate + Proton in the cytoplasm. Adenosine kinase (EC 2.7.1.20, 2.7.1.74), encoded by Adk.
- Adenosine + Orthophosphate + 0.0027285 prot_Q9D8C9 => Adenine + Alpha-D-Ribose 1-Phosphate in the cytoplasm. Purine-nucleoside phosphorylase (Adenosine) (EC 2.4.2.1), encoded by Pnp2.
- Adenine + 0.0747153 prot_P23492 + Alpha-D-Ribose 1-Phosphate => Adenosine + Orthophosphate in the cytoplasm. Purine-nucleoside phosphorylase (Adenosine) (reversible) (EC 2.4.2.1), encoded by Pnp.
- Adenosine + Orthophosphate + 0.00259879 prot_P23492 => Adenine + Alpha-D-Ribose 1-Phosphate in the cytoplasm. Purine-nucleoside phosphorylase (Adenosine) (EC 2.4.2.1), encoded by Pnp.
- 0.0784444 prot_Q9D8C9 + Alpha-D-Ribose 1-Phosphate + Xanthine => Orthophosphate + Xanthosine in the cytoplasm. Purine-nucleoside phosphorylase (Xanthosine) (reversible) (EC 2.4.2.-, 2.4.2.1), encoded by Pnp2.
- Orthophosphate + 2.24146 prot_P23492 + Xanthosine => Alpha-D-Ribose 1-Phosphate + Xanthine in the cytoplasm. Purine-nucleoside phosphorylase (Xanthosine) (EC 2.4.2.-, 2.4.2.1), encoded by Pnp.
- 0.0747153 prot_P23492 + Alpha-D-Ribose 1-Phosphate + Xanthine => Orthophosphate + Xanthosine in the cytoplasm. Purine-nucleoside phosphorylase (Xanthosine) (reversible) (EC 2.4.2.-, 2.4.2.1), encoded by Pnp.
- Ammonium + 0.912804 prot_standard + Xanthosine => Guanosine + Water + Proton in the cytoplasm. Guanosine aminohydrolase EC:3.5.4.15 (reversible), no gene assigned.
- Proton + Nicotinamide Adenine Dinucleotide - Reduced + 9.82616 prot_Q3TP30 + Xanthine => Water + Hypoxanthine + Nicotinamide Adenine Dinucleotide in the cytoplasm. Hypoxanthine dehydrogenase (reversible) (EC 1.17.1.4), encoded by Xdh.
- Water + Hypoxanthine + Nicotinamide Adenine Dinucleotide + 3.07571 prot_Q3TP30 => Proton + Nicotinamide Adenine Dinucleotide - Reduced + Xanthine in the cytoplasm. Hypoxanthine dehydrogenase (EC 1.17.1.4), encoded by Xdh.
- Water + Hypoxanthine + Oxygen + 3.07571 prot_Q3TP30 => Hydrogen Peroxide + Xanthine in the cytoplasm. Xanthine oxidase (hypoxanthine) (EC 1.17.3.2), encoded by Xdh.
- Guanosine-5'-Monophosphate + Water + 9.4162 prot_A3KFX0 => Guanosine + Orthophosphate in the cytoplasm. 5'-nucleotidase (GMP) (EC 3.1.3.5), encoded by Nt5c1a.
- Guanosine-5'-Monophosphate + Water + 0.0341576 prot_A0A0N4SVS9 => Guanosine + Orthophosphate in the cytoplasm. 5'-nucleotidase (GMP) (EC 3.1.3.5), encoded by Nt5c3.
- Guanosine-5'-Monophosphate + Water + 14.7833 prot_Q61503 => Guanosine + Orthophosphate in the cytoplasm. 5'-nucleotidase (GMP) (EC 3.1.3.5), encoded by Nt5e.
- Guanosine-5'-Monophosphate + Water + 15.0861 prot_A0A1W2P6J4 => Guanosine + Orthophosphate in the cytoplasm. 5'-nucleotidase (GMP) (EC 3.1.3.5), encoded by Nt5c1b.
- Water + Inosine-5'-Monophosphate + Nicotinamide Adenine Dinucleotide + 31.3622 prot_E0CXK0 => Proton + Nicotinamide Adenine Dinucleotide - Reduced + Xanthylic Acid in the cytoplasm. IMP dehydrogenase (EC 1.1.1.205), encoded by Impdh1.
- Adenosine Triphosphate + L-Glutamine + Water + 6.98752 prot_B2RRH9 + Xanthylic Acid => Adenosine Monophosphate + L-Glutamate + Guanosine-5'-Monophosphate + 2 Proton + Diphosphate in the cytoplasm. GMP synthase (EC 6.3.5.2), encoded by Gmps.
- Water + 0.466846 prot_A0A494BAN2 + Xanthylic Acid => Orthophosphate + Xanthosine in the cytoplasm. 5'-nucleotidase (XMP) (EC 3.1.3.5), encoded by Nt5c2.
- Water + 22.9338 prot_Q9JM14 + Xanthylic Acid => Orthophosphate + Xanthosine in the cytoplasm. 5'-nucleotidase (XMP) (EC 3.1.3.5), encoded by Nt5c.
- Water + 2.52638 prot_A0A1W2P6J4 + Xanthylic Acid => Orthophosphate + Xanthosine in the cytoplasm. 5'-nucleotidase (XMP) (EC 3.1.3.5), encoded by Nt5c1b.
- Water + 9.4162 prot_A3KFX0 + Xanthylic Acid => Orthophosphate + Xanthosine in the cytoplasm. 5'-nucleotidase (XMP) (EC 3.1.3.5), encoded by Nt5c1a.
- Water + 0.0336443 prot_A0A0N4SVS9 + Xanthylic Acid => Orthophosphate + Xanthosine in the cytoplasm. 5'-nucleotidase (XMP) (EC 3.1.3.5), encoded by Nt5c3.
- Water + 14.7833 prot_Q61503 + Xanthylic Acid => Orthophosphate + Xanthosine in the cytoplasm. 5'-nucleotidase (XMP) (EC 3.1.3.5), encoded by Nt5e.
- Water + Inosine-5'-Monophosphate + Nicotinamide Adenine Dinucleotide + 34.3132 prot_A0A0A6YXS4 => Proton + Nicotinamide Adenine Dinucleotide - Reduced + Xanthylic Acid in the cytoplasm. IMP dehydrogenase (EC 1.1.1.205), encoded by Impdh2.
- 3,5-Cyclic Guanosine Monophosphate + Water + 0.0334374 prot_Q64338 => Guanosine-5'-Monophosphate + Proton in the cytoplasm. 3',5'-cyclic-nucleotide phosphodiesterase (EC 3.1.4.17, 3.1.4.35), encoded by Pde1c.
- 3,5-Cyclic Guanosine Monophosphate + Water + 0.0314291 prot_A0A1B0GRJ9 => Guanosine-5'-Monophosphate + Proton in the cytoplasm. 3',5'-cyclic-nucleotide phosphodiesterase (EC 3.1.4.17, 3.1.4.35), encoded by Pde2a.
- 3,5-Cyclic Guanosine Monophosphate + Water + 0.0254981 prot_Q01065 => Guanosine-5'-Monophosphate + Proton in the cytoplasm. 3',5'-cyclic-nucleotide phosphodiesterase (EC 3.1.4.17, 3.1.4.35), encoded by Pde1b.
- 3,5-Cyclic Guanosine Monophosphate + Water + 0.223469 prot_B3RFM9 + 0.912317 prot_M0QWG6 + 0.437843 prot_Q6P6H9 + 1.04644 prot_Q8C9G0 + 6.28211 prot_Q91ZQ1 => Guanosine-5'-Monophosphate + Proton in the cytoplasm. 3',5'-cyclic-nucleotide phosphodiesterase (EC 3.1.4.17, 3.1.4.35), encoded by Pde6a and Pde6c and Pde6b and Pde6d and Pde6g.
- 3,5-Cyclic Guanosine Monophosphate + Water + 6.28211 prot_Q91ZQ1 => Guanosine-5'-Monophosphate + Proton in the cytoplasm. 3',5'-cyclic-nucleotide phosphodiesterase (EC 3.1.4.17, 3.1.4.35), encoded by Pde6c.
- 3,5-Cyclic Guanosine Monophosphate + Water + 2.80589 prot_A0A494B9U5 => Guanosine-5'-Monophosphate + Proton in the cytoplasm. 3',5'-cyclic-nucleotide phosphodiesterase (EC 3.1.4.17, 3.1.4.35), encoded by Pde9a.
- 3,5-Cyclic Guanosine Monophosphate + Water + 6.64956 prot_P0C1Q2 => Guanosine-5'-Monophosphate + Proton in the cytoplasm. 3',5'-cyclic-nucleotide phosphodiesterase (EC 3.1.4.17, 3.1.4.35), encoded by Pde11a.
- 3,5-Cyclic Guanosine Monophosphate + Water + 0.0259649 prot_Q61481 => Guanosine-5'-Monophosphate + Proton in the cytoplasm. 3',5'-cyclic-nucleotide phosphodiesterase (EC 3.1.4.17, 3.1.4.35), encoded by Pde1a.
- 3,5-Cyclic Guanosine Monophosphate + Water + 2.02661 prot_Q8BJ62 => Guanosine-5'-Monophosphate + Proton in the cytoplasm. 3',5'-cyclic-nucleotide phosphodiesterase (EC 3.1.4.17, 3.1.4.35), encoded by Pde5a.
- 3,5-Cyclic Guanosine Monophosphate + Water + 0.00193553 prot_B2LYU5 => Guanosine-5'-Monophosphate + Proton in the cytoplasm. 3',5'-cyclic-nucleotide phosphodiesterase (EC 3.1.4.17, 3.1.4.35), encoded by Pde10a.
- 3,5-Cyclic Guanosine Monophosphate + Water + 0.40929 prot_A0A0N4SVI4 + 0.437843 prot_Q6P6H9 + 1.04644 prot_Q8C9G0 => Guanosine-5'-Monophosphate + Proton in the cytoplasm. 3',5'-cyclic-nucleotide phosphodiesterase (EC 3.1.4.17, 3.1.4.35), encoded by Pde6a and Pde6b and Pde6h.
- 3,5-Cyclic Guanosine Monophosphate + Water + 0.0142572 prot_Q3UQ25 => Guanosine-5'-Monophosphate + Proton in the cytoplasm. 3',5'-cyclic-nucleotide phosphodiesterase (EC 3.1.4.17, 3.1.4.35), encoded by Pde3b.
- Guanosine-5'-Triphosphate + 0.277232 prot_B1AWI7 => 3,5-Cyclic Guanosine Monophosphate + Diphosphate in the cytoplasm. Guanylate cyclase (EC 4.6.1.1, 4.6.1.2), encoded by Npr2.
- Guanosine-5'-Triphosphate + 0.297953 prot_Q5SDA5 => 3,5-Cyclic Guanosine Monophosphate + Diphosphate in the cytoplasm. Guanylate cyclase (EC 4.6.1.1, 4.6.1.2), encoded by Gucy2f.
- Guanosine-5'-Triphosphate + 1.22909 prot_Q61150 => 3,5-Cyclic Guanosine Monophosphate + Diphosphate in the cytoplasm. Guanylate cyclase (EC 4.6.1.1, 4.6.1.2), encoded by Gucy2c.
- Guanosine-5'-Triphosphate + 0.570445 prot_P18293 => 3,5-Cyclic Guanosine Monophosphate + Diphosphate in the cytoplasm. Guanylate cyclase (EC 4.6.1.1, 4.6.1.2), encoded by Npr1.
- Guanosine-5'-Triphosphate + 0.288884 prot_P52785 => 3,5-Cyclic Guanosine Monophosphate + Diphosphate in the cytoplasm. Guanylate cyclase (EC 4.6.1.1, 4.6.1.2), encoded by Gucy2e.
- Guanosine-5'-Triphosphate + 0.0171959 prot_A0A0A6YWB4 + 0.169057 prot_O54865 => 3,5-Cyclic Guanosine Monophosphate + Diphosphate in the cytoplasm. Guanylate cyclase (EC 4.6.1.1, 4.6.1.2), encoded by Gucy1a1 and Gucy1b1.
- Adenosine Diphosphate + Guanosine-5'-Triphosphate + 0.00250986 prot_Q9CWA5 => Adenosine Triphosphate + Guanosine-5'-Diphosphate in the cytoplasm. Nucleoside-diphosphate kinase (ATP:GDP) (reversible) (EC 2.7.4.6), encoded by Nme3.
- Adenosine Triphosphate + Guanosine-5'-Diphosphate + 0.00217906 prot_B0LAA8 + 0.00187743 prot_Q5NC80 => Adenosine Diphosphate + Guanosine-5'-Triphosphate in the cytoplasm. Nucleoside-diphosphate kinase (ATP:GDP) (EC 2.7.4.6), encoded by Nme2 and Nme1.
- Adenosine Diphosphate + Guanosine-5'-Triphosphate + 0.00217906 prot_B0LAA8 + 0.00187743 prot_Q5NC80 => Adenosine Triphosphate + Guanosine-5'-Diphosphate in the cytoplasm. Nucleoside-diphosphate kinase (ATP:GDP) (reversible) (EC 2.7.4.6), encoded by Nme2 and Nme1.
- Adenosine Triphosphate + Guanosine-5'-Diphosphate + 33.7706 prot_A0A0G2JDJ4 => Adenosine Diphosphate + Guanosine-5'-Triphosphate in the cytoplasm. Nucleoside-diphosphate kinase (ATP:GDP) (EC 2.7.4.6), encoded by Nme6.
- Adenosine Diphosphate + Guanosine-5'-Triphosphate + 43.0508 prot_A0A0G2JDJ4 => Adenosine Triphosphate + Guanosine-5'-Diphosphate in the cytoplasm. Nucleoside-diphosphate kinase (ATP:GDP) (reversible) (EC 2.7.4.6), encoded by Nme6.
- Adenosine Triphosphate + Guanosine-5'-Diphosphate + 6.63834 prot_Q05BM9 => Adenosine Diphosphate + Guanosine-5'-Triphosphate in the cytoplasm. Nucleoside-diphosphate kinase (ATP:GDP) (EC 2.7.4.6), encoded by Nme7.
- Adenosine Diphosphate + Guanosine-5'-Triphosphate + 7.96003 prot_Q05BM9 => Adenosine Triphosphate + Guanosine-5'-Diphosphate in the cytoplasm. Nucleoside-diphosphate kinase (ATP:GDP) (reversible) (EC 2.7.4.6), encoded by Nme7.
- Guanosine-5'-Diphosphate + 39.0843 prot_Q6PEE3 + Reduced Thioredoxin => Deoxyguanosine-5'-Diphosphate + Water + Oxidized Thioredoxin in the cytoplasm. Ribonucleoside-diphosphate reductase (GDP) (EC 1.17.4.1), encoded by Rrm2b.
- Guanosine-5'-Diphosphate + 0.0393604 prot_D6RIL5 + Uridine Diphosphate => Guanosine-5'-Triphosphate + Uridine-5'-Monophosphate in the cytoplasm. UMP kinase (GTP) (reversible), encoded by Cmpk1.
- Guanosine-5'-Triphosphate + 24.931 prot_D3Z0D8 + 86.408 prot_P07742 + 39.0843 prot_Q6PEE3 + Reduced Thioredoxin => Deoxyguanosine-5'-Triphosphate + Water + Oxidized Thioredoxin in the cytoplasm. Ribonucleoside triphosphate reductase  GTP (EC 1.17.4.2), encoded by Rrm2b and Rrm1 and Rrm2.
- Deoxyadenosine Triphosphate + 0.0442202 prot_D6RIL5 + Uridine-5'-Monophosphate => Deoxyadenosine Diphosphate + Uridine Diphosphate in the cytoplasm. UMP kinase (dATP), encoded by Cmpk1.
- Adenosine Diphosphate + 0.0393604 prot_D6RIL5 + Uridine Diphosphate => Adenosine Triphosphate + Uridine-5'-Monophosphate in the cytoplasm. UMP kinase (reversible) (EC 2.7.4.14, 2.7.4.22, 2.7.4.4), encoded by Cmpk1.
- Adenosine Diphosphate + 6.36682 prot_Q05BM9 + Uridine-5'-TrIphosphate => Adenosine Triphosphate + Uridine Diphosphate in the cytoplasm. Nucleoside-diphosphate kinase (ATP:UDP) (reversible) (EC 2.7.4.6), encoded by Nme7.
- 24.931 prot_D3Z0D8 + 86.408 prot_P07742 + 39.0843 prot_Q6PEE3 + Reduced Thioredoxin + Uridine-5'-TrIphosphate => Deoxyuridine-5'-Triphosphate + Water + Oxidized Thioredoxin in the cytoplasm. Ribonucleoside triphosphate reductase  UTP (EC 1.17.4.2), encoded by Rrm2b and Rrm1 and Rrm2.
- Dgmp + Water + 9.94935 prot_A0A494BAN2 => Deoxyguanosine + Orthophosphate in the cytoplasm. 5'-nucleotidase (dGMP) (EC 3.1.3.5, 3.1.3.89), encoded by Nt5c2.
- Adenosine Triphosphate + Deoxyguanosine + 6.08177 prot_A0A0U1RPX3 => Adenosine Diphosphate + Dgmp + Proton in the cytoplasm. Deoxyguanosine kinase (EC 2.7.1.113, 2.7.1.145, 2.7.1.74), encoded by Dguok.
- Dgmp + Water + 275.107 prot_Q9JM14 => Deoxyguanosine + Orthophosphate in the cytoplasm. 5'-nucleotidase (dGMP) (EC 3.1.3.5, 3.1.3.89), encoded by Nt5c.
- Dgmp + Water + 64.0983 prot_A0A1W2P6J4 => Deoxyguanosine + Orthophosphate in the cytoplasm. 5'-nucleotidase (dGMP) (EC 3.1.3.5, 3.1.3.89), encoded by Nt5c1b.
- Dgmp + Water + 9.4162 prot_A3KFX0 => Deoxyguanosine + Orthophosphate in the cytoplasm. 5'-nucleotidase (dGMP) (EC 3.1.3.5, 3.1.3.89), encoded by Nt5c1a.
- Dgmp + Water + 2.58933 prot_A0A0N4SVS9 => Deoxyguanosine + Orthophosphate in the cytoplasm. 5'-nucleotidase (dGMP) (EC 3.1.3.5, 3.1.3.89), encoded by Nt5c3.
- Dgmp + Water + 14.7833 prot_Q61503 => Deoxyguanosine + Orthophosphate in the cytoplasm. 5'-nucleotidase (dGMP) (EC 3.1.3.5, 3.1.3.89), encoded by Nt5e.
- Adenosine Monophosphate + Water + Proton + 0.00247337 prot_A0A0G2JFD4 => Inosine-5'-Monophosphate + Ammonium in the cytoplasm. Adenosine monophosphate deaminase (EC 3.5.4.17, 3.5.4.6), encoded by Ampd1.